One subsystem of Path2Models BMID000000142344, a genome-scale metabolic model of Solibacillus silvestris (strain StLB046): 7 reactions and 12 genes.
The model assigns no subsystems; reactions are grouped by the KEGG pathway of their KEGG reaction, so a group may be only a fragment of its pathway. Arrows are two-way because the pipeline did not curate directions.

- H2O + L-glutamine zwitterion <-> NH4(+) + L-glutamate in the intracellular. L-Glutamine amidohydrolase (EC 1.4.1.13, 1.4.7.1, 3.5.1.2, 3.5.1.38, 4.3.3.6, 6.3.5.4, 6.3.5.5), encoded by SSIL_2669 or SSIL_1551 or SSIL_2764. KEGG R00256.
- H2O + NAD(+) + L-glutamate <-> H(+) + NADH(2-) + NH4(+) + 2-oxoglutarate in the intracellular. L-glutamate:NAD+ oxidoreductase (deaminating) (EC 1.4.1.2, 1.4.1.3, 1.4.1.4), encoded by SSIL_1086 or SSIL_2641 or SSIL_0760 or SSIL_1044 or SSIL_1045 or SSIL_2687. KEGG R00243.
- H2O + NADP(+) + L-glutamate <-> H(+) + NH4(+) + 2-oxoglutarate + NADPH in the intracellular. L-Glutamate:NADP+ oxidoreductase (deaminating) (EC 1.4.1.13, 1.4.1.2, 1.4.1.3, 1.4.1.4), encoded by SSIL_2641 or SSIL_0760 or SSIL_1044 or SSIL_1045 or SSIL_1086 or SSIL_2687. KEGG R00248.
- NH4(+) + D-glutamate <-> D-glutamine + H2O in the intracellular. D-Glutamine amidohydrolase (EC 3.5.1.2, 3.5.1.35, 3.5.1.38), encoded by SSIL_2669. KEGG R01579.
- L-glutamate <-> D-glutamate in the intracellular. glutamate racemase (EC 5.1.1.3), encoded by SSIL_1266. KEGG R00260.
- H(+) + ADP + phosphate + UDP-N-acetylmuramoyl-L-alanyl-D-glutamate(4-) <-> UDP-N-acetylmuramoyl-L-alaninate(3-) + ATP + D-glutamate in the intracellular. UDP-N-acetylmuramoyl-L-alanine:D-glutamate ligase(ADP-forming) (EC 6.3.2.9), encoded by SSIL_3099. KEGG R02783.
- H(+) + UDP-N-acetylmuramoyl-L-alaninate(3-) + ADP + phosphate <-> ATP + L-alanine zwitterion + UDP-N-acetyl-alpha-D-muramate in the intracellular. UDP-N-acetylmuramate:L-alanine ligase (ADP-forming) (EC 6.3.2.8), encoded by SSIL_1137. KEGG R03193.

Subsystem: D-Glutamine and D-glutamate metabolism